Generic genome-scale metabolic model of Homo sapiens (QuantitativeBiology/ai-hackathon-humangem): Transport reactions (part 23 of 23)
Organism: Homo sapiens
4018 reactions and 538 genes.

3901. Transport of 12-Hydroperoxyeicosa-5, 8, 10, 14-Tetraenoate, by Diffusion (MAR11569)
   12(S)-HPETE [extracellular] => 12(S)-HPETE [cytosol]
   Evidence: PMID 17494091, 17164132, 8593700

3902. Transport of 15(S)-HPETE, Active Transport (MAR09963), EC 3.1.1.4
   15(S)-HPETE [cytosol] + ATP [cytosol] + H2O [cytosol] => 15(S)-HPETE [extracellular] + ADP [cytosol] + H+ [cytosol] + Pi [cytosol]
   Evidence: PMID 23104810

3903. Transport of 15(S)-HPETE, Diffusion (MAR11570)
   15(S)-HPETE [extracellular] => 15(S)-HPETE [cytosol]
   Evidence: PMID 17494091, 17164132, 8593700

3904. Transport of 5-Amino-4-Oxopentanoate, Proton Symport (MAR09985), EC 3.1.1.4
   5-aminolevulinate [cytosol] + 2 H+ [cytosol] <=> 5-aminolevulinate [extracellular] + 2 H+ [extracellular]
   Genes: SLC15A1
   Evidence: PMID 19789362

3905. 5-Aminolevulinate Transport in via Proton Symport (MAR11307)
   5-aminolevulinate [extracellular] + H+ [extracellular] => 5-aminolevulinate [cytosol] + H+ [cytosol]
   Genes: SLC15A1 or SLC36A1
   Evidence: PMID 19789362

3906. transport of omega-muricholic acid (cytosol to extracellular) (MAR10082)
   ATP [cytosol] + H2O [cytosol] + omega-muricholic acid [cytosol] => ADP [cytosol] + H+ [cytosol] + Pi [cytosol] + omega-muricholic acid [extracellular]
   Genes: ABCB11 or ABCC3
   Evidence: PMID 17404808, 19498215

3907. transport of omega-muricholic acid (cytosol to extracellular) (MAR10118)
   2 Na+ [extracellular] + omega-muricholic acid [extracellular] => 2 Na+ [cytosol] + omega-muricholic acid [cytosol]
   Genes: SLC10A1
   Evidence: PMID 17404808, 19498215

3908. transport of dehydrocholic acid (cytosol to extracellular) (MAR10110)
   ATP [cytosol] + H2O [cytosol] + dehydrocholic acid [cytosol] => ADP [cytosol] + H+ [cytosol] + Pi [cytosol] + dehydrocholic acid [extracellular]
   Genes: ABCB11 or ABCC3
   Evidence: PMID 17404808, 19498215

3909. transport of dehydrocholic acid (cytosol to extracellular) (MAR10120)
   2 Na+ [extracellular] + dehydrocholic acid [extracellular] => 2 Na+ [cytosol] + dehydrocholic acid [cytosol]
   Genes: SLC10A1
   Evidence: PMID 17404808, 19498215

3910. transport of tauro-hyodeoxycholic acid (cytosol to extracellular) (MAR10125)
   ATP [cytosol] + H2O [cytosol] + tauro-hyodeoxycholic acid [cytosol] => ADP [cytosol] + H+ [cytosol] + Pi [cytosol] + tauro-hyodeoxycholic acid [extracellular]
   Genes: ABCB11 or ABCC3
   Evidence: PMID 17404808, 19498215

3911. transport of tauro-hyodeoxycholic acid (cytosol to extracellular) (MAR10127)
   2 Na+ [extracellular] + tauro-hyodeoxycholic acid [extracellular] => 2 Na+ [cytosol] + tauro-hyodeoxycholic acid [cytosol]
   Genes: SLC10A1
   Evidence: PMID 17404808, 19498215

3912. Transport of 11, 12-EET, FATP (MAR10146)
   11,12-EET [cytosol] + ATP [cytosol] + H2O [cytosol] => 11,12-EET [extracellular] + ADP [cytosol] + H+ [cytosol] + Pi [cytosol]
   Evidence: PMID 23104810

3913. Transport of 11, 12-EET, Diffusion (MAR11574)
   11,12-EET [extracellular] => 11,12-EET [cytosol]
   Evidence: PMID 17494091, 17164132, 8593700

3914. Transport of 14, 15-EET, Active Transport (MAR10147)
   14,15-EET [cytosol] + ATP [cytosol] + H2O [cytosol] => 14,15-EET [extracellular] + ADP [cytosol] + H+ [cytosol] + Pi [cytosol]
   Evidence: PMID 9831619, 5555776, 23104810

3915. Transport of 14, 15-EET, Diffusion (MAR11575)
   14,15-EET [extracellular] => 14,15-EET [cytosol]
   Evidence: PMID 17494091, 17164132, 8593700

3916. Transport of 12S-HHT, FATP (MAR10154)
   12(S)-HHT [cytosol] + ATP [cytosol] + H2O [cytosol] => 12(S)-HHT [extracellular] + ADP [cytosol] + H+ [cytosol] + Pi [cytosol]
   Evidence: PMID 24653705, 9831619, 5555776, 23104810

3917. Transport of 12S-HHT by Diffusion (MAR11576)
   12(S)-HHT [extracellular] => 12(S)-HHT [cytosol]
   Evidence: PMID 17494091, 17164132, 8593700

3918. Transport of 15-Hydroxy- (8Z, 11Z, 13E)-Eicosatrienoate, Active Transport (MAR10165)
   15(S)-HETrE [cytosol] + ATP [cytosol] + H2O [cytosol] => 15(S)-HETrE [extracellular] + ADP [cytosol] + H+ [cytosol] + Pi [cytosol]
   Evidence: PMID 24653705, 9831619, 5555776, 23104810

3919. Transport of 15-Hydroxy- (8Z, 11Z, 13E)-Eicosatrienoate, Active (MAR11578)
   15(S)-HETrE [extracellular] + ATP [cytosol] + H2O [cytosol] => 15(S)-HETrE [cytosol] + ADP [cytosol] + H+ [cytosol] + Pi [cytosol]
   Genes: SLC27A5 or SLC27A6 or SLC27A1 or SLC27A2 or SLC27A3 or SLC27A4
   Evidence: PMID 16868315, 17901542, 16357361, 17495600

3920. Transport of 15(S)-HEPE, Active Transport (MAR10171)
   15(S)-HEPE [cytosol] + ATP [cytosol] + H2O [cytosol] => 15(S)-HEPE [extracellular] + ADP [cytosol] + H+ [cytosol] + Pi [cytosol]
   Evidence: PMID 24653705, 9831619, 5555776, 23104810

3921. Transport of 15(S)-HEPE, Diffusion (MAR11579)
   15(S)-HEPE [extracellular] => 15(S)-HEPE [cytosol]
   Evidence: PMID 17494091, 17164132, 8593700

3922. Transport of 14, 15-DIHETE, Active Transport (MAR10173)
   14,15-DiHETE [cytosol] + ATP [cytosol] + H2O [cytosol] => 14,15-DiHETE [extracellular] + ADP [cytosol] + H+ [cytosol] + Pi [cytosol]
   Evidence: PMID 24653705, 9831619, 5555776, 23104810

3923. Transport of 14, 15-DIHETE, Diffusion (MAR11580)
   14,15-DiHETE [extracellular] => 14,15-DiHETE [cytosol]
   Evidence: PMID 17494091, 17164132, 8593700

3924. Transport of Thromboxane B2 (MAR10407)
   ATP [cytosol] + H2O [cytosol] + thromboxane B2 [cytosol] => ADP [cytosol] + H+ [cytosol] + Pi [cytosol] + thromboxane B2 [extracellular]
   Evidence: PMID 15070098

3925. Transport of L-Normetanephrine (MAR10479)
   normetanephrine [extracellular] <=> normetanephrine [cytosol]
   Evidence: PMID 24870542

3926. L-Normetanephrine Seceretion via Secretory Vesicle (ATP Driven) (MAR11314)
   2 ATP [cytosol] + 2 H2O [cytosol] + 3 normetanephrine [cytosol] => 2 ADP [cytosol] + 2 H+ [cytosol] + 3 normetanephrine [extracellular] + 2 Pi [cytosol]
   Evidence: PMID 21749716

3927. N-Acetylneuraminate Proton Symport (MAR11308), EC 3.1.4.12
   H+ [extracellular] + N-acetylneuraminate [extracellular] => H+ [cytosol] + N-acetylneuraminate [cytosol]
   Evidence: PMID 21749716

3928. N-Acetylneuraminate Export (MAR11323)
   N-acetylneuraminate [cytosol] => N-acetylneuraminate [extracellular]
   Evidence: PMID 25901891

3929. ABC-type xenobiotic transporter (MAR11587), EC 7.6.2.2, 7.6.2.1
   ATP [cytosol] + H2O [cytosol] + 1-Docosahexenoylglycerophosphocholine (Delta 4, 7, 10, 13, 16, 19), Sn1-Lpc (22:6) [cytosol] => ADP [cytosol] + H+ [cytosol] + Pi [cytosol] + 1-Docosahexenoylglycerophosphocholine (Delta 4, 7, 10, 13, 16, 19), Sn1-Lpc (22:6) [extracellular]
   Genes: ABCB4 or ATP8B1 or ATP8B2 or ABCA1 or ATP10A
   Evidence: PMID 9070263, 11355874, 25947375

3930. ABC-type xenobiotic transporter (MAR11674), EC 7.6.2.2, 7.6.2.1
   1-Docosahexenoylglycerophosphocholine (Delta 4, 7, 10, 13, 16, 19), Sn1-Lpc (22:6) [extracellular] => 1-Docosahexenoylglycerophosphocholine (Delta 4, 7, 10, 13, 16, 19), Sn1-Lpc (22:6) [cytosol]
   Evidence: PMID 10856719

3931. Transport of 2-Linoleoylglycerophosphocholine (MAR11588), EC 7.6.2.2, 7.6.2.1
   ATP [cytosol] + H2O [cytosol] + 2-Linoleoylglycerophosphocholine [cytosol] => ADP [cytosol] + H+ [cytosol] + Pi [cytosol] + 2-Linoleoylglycerophosphocholine [extracellular]
   Genes: ABCB4 or ATP8B1 or ATP8B2 or ABCA1 or ATP10A
   Evidence: PMID 9070263, 11355874, 25947375

3932. Transport of 2-Linoleoylglycerophosphocholine, Vescicular (MAR11653)
   2-Linoleoylglycerophosphocholine [extracellular] => 2-Linoleoylglycerophosphocholine [cytosol]
   Evidence: PMID 10856719

3933. Transport of 2-Oleoylglycerophosphocholine (MAR11589), EC 7.6.2.2, 7.6.2.1
   ATP [cytosol] + H2O [cytosol] + 2-Oleoylglycerophosphocholine [cytosol] => ADP [cytosol] + H+ [cytosol] + Pi [cytosol] + 2-Oleoylglycerophosphocholine [extracellular]
   Genes: ABCB4 or ATP8B1 or ATP8B2 or ABCA1 or ATP10A
   Evidence: PMID 9070263, 11355874, 25947375

3934. Transport of 2-Oleoylglycerophosphocholine, Vescicular (MAR11654)
   2-Oleoylglycerophosphocholine [extracellular] => 2-Oleoylglycerophosphocholine [cytosol]
   Evidence: PMID 10856719

3935. Transport of 2-Stearoylglycerophosphocholine (MAR11590), EC 7.6.2.2, 7.6.2.1
   ATP [cytosol] + H2O [cytosol] + 2-Stearoylglycerophosphocholine [cytosol] => ADP [cytosol] + H+ [cytosol] + Pi [cytosol] + 2-Stearoylglycerophosphocholine [extracellular]
   Genes: ABCB4 or ATP8B1 or ATP8B2 or ABCA1 or ATP10A
   Evidence: PMID 9070263, 11355874, 25947375

3936. Transport of 2-Stearoylglycerophosphocholine, Vescicular (MAR11655)
   2-Stearoylglycerophosphocholine [extracellular] => 2-Stearoylglycerophosphocholine [cytosol]
   Evidence: PMID 10856719

3937. Transport of 1-Arachidonoyl-Glycero-3-Phosphocholine (MAR11591), EC 7.6.2.2, 7.6.2.1
   ATP [cytosol] + H2O [cytosol] + 1-Arachidonoyl-Glycero-3-Phosphocholine [cytosol] => ADP [cytosol] + H+ [cytosol] + Pi [cytosol] + 1-Arachidonoyl-Glycero-3-Phosphocholine [extracellular]
   Genes: ABCB4 or ATP8B1 or ATP8B2 or ABCA1 or ATP10A
   Evidence: PMID 9070263, 11355874, 25947375

3938. Transport of 1-Arachidonoyl-Glycero-3-Phosphocholine, Vescicular (MAR11656)
   1-Arachidonoyl-Glycero-3-Phosphocholine [extracellular] => 1-Arachidonoyl-Glycero-3-Phosphocholine [cytosol]
   Evidence: PMID 10856719

3939. Transport of 1-Docosahexaenoylglycerophosphocholine (MAR11592), EC 7.6.2.2, 7.6.2.1
   ATP [cytosol] + H2O [cytosol] + 1-Docosahexaenoylglycerophosphocholine [cytosol] => ADP [cytosol] + H+ [cytosol] + Pi [cytosol] + 1-Docosahexaenoylglycerophosphocholine [extracellular]
   Genes: ABCB4 or ATP8B1 or ATP8B2 or ABCA1 or ATP10A
   Evidence: PMID 9070263, 11355874, 25947375

3940. Transport of 1-Docosahexaenoylglycerophosphocholine, Vescicular (MAR11657)
   1-Docosahexaenoylglycerophosphocholine [extracellular] => 1-Docosahexaenoylglycerophosphocholine [cytosol]
   Evidence: PMID 10856719

3941. Transport of 1-Eicosadienoylglycerophosphocholine (Delta 11, 14) (MAR11593), EC 7.6.2.2, 7.6.2.1
   ATP [cytosol] + H2O [cytosol] + 1-Eicosadienoylglycerophosphocholine (Delta 11,14) [cytosol] => ADP [cytosol] + H+ [cytosol] + Pi [cytosol] + 1-Eicosadienoylglycerophosphocholine (Delta 11,14) [extracellular]
   Genes: ABCB4 or ATP8B1 or ATP8B2 or ABCA1 or ATP10A
   Evidence: PMID 9070263, 11355874, 25947375

3942. Transport of 1-Eicosadienoylglycerophosphocholine (Delta 11, 14), Vescicular (MAR11658)
   1-Eicosadienoylglycerophosphocholine (Delta 11,14) [extracellular] => 1-Eicosadienoylglycerophosphocholine (Delta 11,14) [cytosol]
   Evidence: PMID 10856719

3943. Transport of 1-Eicosatrienoylglycerophosphocholine (Delta 11, 14, 17) (MAR11594), EC 7.6.2.2, 7.6.2.1
   ATP [cytosol] + H2O [cytosol] + 1-Eicosatrienoylglycerophosphocholine (Delta 11, 14, 17) [cytosol] => ADP [cytosol] + H+ [cytosol] + Pi [cytosol] + 1-Eicosatrienoylglycerophosphocholine (Delta 11, 14, 17) [extracellular]
   Genes: ABCB4 or ATP8B1 or ATP8B2 or ABCA1 or ATP10A
   Evidence: PMID 9070263, 11355874, 25947375

3944. transport of 1-Eicosatrienoylglycerophosphocholine (cytosol to extracellular) (MAR11659)
   1-Eicosatrienoylglycerophosphocholine (Delta 11, 14, 17) [extracellular] => 1-Eicosatrienoylglycerophosphocholine (Delta 11, 14, 17) [cytosol]
   Evidence: PMID 10856719

3945. Transport of 1-Heptadecanoylglycerophosphocholine (MAR11595), EC 7.6.2.2, 7.6.2.1
   ATP [cytosol] + H2O [cytosol] + 1-Heptadecanoylglycerophosphocholine [cytosol] => ADP [cytosol] + H+ [cytosol] + Pi [cytosol] + 1-Heptadecanoylglycerophosphocholine [extracellular]
   Genes: ABCB4 or ATP8B1 or ATP8B2 or ABCA1 or ATP10A
   Evidence: PMID 9070263, 11355874, 25947375

3946. Transport of 1-Heptadecanoylglycerophosphocholine, Vescicular (MAR11660)
   1-Heptadecanoylglycerophosphocholine [extracellular] => 1-Heptadecanoylglycerophosphocholine [cytosol]
   Evidence: PMID 10856719

3947. Transport of 1-Linoleoylglycerophosphocholine (Delta 9, 12) (MAR11596), EC 7.6.2.2, 7.6.2.1
   ATP [cytosol] + H2O [cytosol] + 1-Linoleoylglycerophosphocholine (Delta 9,12) [cytosol] => ADP [cytosol] + H+ [cytosol] + Pi [cytosol] + 1-Linoleoylglycerophosphocholine (Delta 9,12) [extracellular]
   Genes: ABCB4 or ATP8B1 or ATP8B2 or ABCA1 or ATP10A
   Evidence: PMID 9070263, 11355874, 25947375

3948. Transport of 1-Linoleoylglycerophosphocholine (Delta 9, 12), Vescicular (MAR11661), EC 7.6.2.2, 7.6.2.1
   1-Linoleoylglycerophosphocholine (Delta 9,12) [extracellular] => 1-Linoleoylglycerophosphocholine (Delta 9,12) [cytosol]
   Evidence: PMID 10856719

3949. Transport of 1-Myristoylglycerophosphocholine (MAR11597), EC 7.6.2.2, 7.6.2.1
   ATP [cytosol] + H2O [cytosol] + 1-Myristoylglycerophosphocholine [cytosol] => ADP [cytosol] + H+ [cytosol] + Pi [cytosol] + 1-Myristoylglycerophosphocholine [extracellular]
   Genes: ABCB4 or ATP8B1 or ATP8B2 or ABCA1 or ATP10A
   Evidence: PMID 9070263, 11355874, 25947375

3950. Transport of 1-Myristoylglycerophosphocholine, Vescicular (MAR11662)
   1-Myristoylglycerophosphocholine [extracellular] => 1-Myristoylglycerophosphocholine [cytosol]
   Evidence: PMID 10856719

3951. Transport of 1-Pentadecanoylglycerophosphocholine, Sn1-Lpc (15:0) (MAR11598), EC 7.6.2.2, 7.6.2.1
   ATP [cytosol] + H2O [cytosol] + 1-Pentadecanoylglycerophosphocholine, Sn1-Lpc (15:0) [cytosol] => ADP [cytosol] + H+ [cytosol] + Pi [cytosol] + 1-Pentadecanoylglycerophosphocholine, Sn1-Lpc (15:0) [extracellular]
   Genes: ABCB4 or ATP8B1 or ATP8B2 or ABCA1 or ATP10A
   Evidence: PMID 9070263, 11355874, 25947375

3952. Transport of 1-Pentadecanoylglycerophosphocholine, Sn1-Lpc (15:0), Vescicular (MAR11663)
   1-Pentadecanoylglycerophosphocholine, Sn1-Lpc (15:0) [extracellular] => 1-Pentadecanoylglycerophosphocholine, Sn1-Lpc (15:0) [cytosol]
   Evidence: PMID 10856719

3953. transport of 1-Octadeca-Trienoylglycerophosphocholine (cytosol to extracellular) (MAR11599), EC 7.6.2.2, 7.6.2.1
   ATP [cytosol] + H2O [cytosol] + 1-Octadeca-Trienoylglycerophosphocholine, Sn1-Lpc (18:3, Delta 9, 12, 15) [cytosol] => ADP [cytosol] + H+ [cytosol] + Pi [cytosol] + 1-Octadeca-Trienoylglycerophosphocholine, Sn1-Lpc (18:3, Delta 9, 12, 15) [extracellular]
   Genes: ABCB4 or ATP8B1 or ATP8B2 or ABCA1 or ATP10A
   Evidence: PMID 9070263, 11355874, 25947375

3954. transport of 1-Octadeca-Trienoylglycerophosphocholine (cytosol to extracellular) (MAR11664)
   1-Octadeca-Trienoylglycerophosphocholine, Sn1-Lpc (18:3, Delta 9, 12, 15) [extracellular] => 1-Octadeca-Trienoylglycerophosphocholine, Sn1-Lpc (18:3, Delta 9, 12, 15) [cytosol]
   Evidence: PMID 10856719

3955. transport of 1-Octadeca-Trienoylglycerophosphocholine (cytosol to extracellular) (MAR11600), EC 7.6.2.2, 7.6.2.1
   ATP [cytosol] + H2O [cytosol] + 1-Octadeca-Trienoylglycerophosphocholine, Sn1-Lpc (18:3, Delta 6, 9, 12) [cytosol] => ADP [cytosol] + H+ [cytosol] + Pi [cytosol] + 1-Octadeca-Trienoylglycerophosphocholine, Sn1-Lpc (18:3, Delta 6, 9, 12) [extracellular]
   Genes: ABCB4 or ATP8B1 or ATP8B2 or ABCA1 or ATP10A
   Evidence: PMID 9070263, 11355874, 25947375

3956. transport of 1-Octadeca-Trienoylglycerophosphocholine (cytosol to extracellular) (MAR11665)
   1-Octadeca-Trienoylglycerophosphocholine, Sn1-Lpc (18:3, Delta 6, 9, 12) [extracellular] => 1-Octadeca-Trienoylglycerophosphocholine, Sn1-Lpc (18:3, Delta 6, 9, 12) [cytosol]
   Evidence: PMID 10856719

3957. Transport of 1-NoNADecanoylglycerophosphocholine, Sn1-Lpc (19:0) (MAR11601), EC 7.6.2.2, 7.6.2.1
   ATP [cytosol] + H2O [cytosol] + 1-Nonadecanoylglycerophosphocholine, Sn1-Lpc (19:0) [cytosol] => ADP [cytosol] + H+ [cytosol] + Pi [cytosol] + 1-Nonadecanoylglycerophosphocholine, Sn1-Lpc (19:0) [extracellular]
   Genes: ABCB4 or ATP8B1 or ATP8B2 or ABCA1 or ATP10A
   Evidence: PMID 9070263, 11355874, 25947375

3958. Transport of 1-NoNADecanoylglycerophosphocholine, Sn1-Lpc (19:0), Vescicular (MAR11666), EC 7.6.2.2, 7.6.2.1
   1-Nonadecanoylglycerophosphocholine, Sn1-Lpc (19:0) [extracellular] => 1-Nonadecanoylglycerophosphocholine, Sn1-Lpc (19:0) [cytosol]
   Evidence: PMID 10856719

3959. Transport of 1-Eicosenoylglycerophosphocholine (Delta 11) , Sn1-Lpc (20:1) (MAR11602), EC 7.6.2.2, 7.6.2.1
   ATP [cytosol] + H2O [cytosol] + 1-Eicosenoylglycerophosphocholine (Delta 11) ,Sn1-Lpc (20:1) [cytosol] => ADP [cytosol] + H+ [cytosol] + Pi [cytosol] + 1-Eicosenoylglycerophosphocholine (Delta 11) ,Sn1-Lpc (20:1) [extracellular]
   Genes: ABCB4 or ATP8B1 or ATP8B2 or ABCA1 or ATP10A
   Evidence: PMID 9070263, 11355874, 25947375

3960. transport of 1-Eicosenoylglycerophosphocholine... (cytosol to extracellular) (MAR11667), EC 7.6.2.2, 7.6.2.1
   1-Eicosenoylglycerophosphocholine (Delta 11) ,Sn1-Lpc (20:1) [extracellular] => 1-Eicosenoylglycerophosphocholine (Delta 11) ,Sn1-Lpc (20:1) [cytosol]
   Evidence: PMID 10856719

3961. ABC-type xenobiotic transporter (MAR11603), EC 7.6.2.2, 7.6.2.1
   ATP [cytosol] + H2O [cytosol] + 1-Dihomo-Linolenoylglycerophosphocholine (20:3, Delta 8, 11, 14), Lysopc A C20:3 [cytosol] => ADP [cytosol] + H+ [cytosol] + Pi [cytosol] + 1-Dihomo-Linolenoylglycerophosphocholine (20:3, Delta 8, 11, 14), Lysopc A C20:3 [extracellular]
   Genes: ABCB4 or ATP8B1 or ATP8B2 or ABCA1 or ATP10A
   Evidence: PMID 9070263, 11355874, 25947375

3962. ABC-type xenobiotic transporter (MAR11668), EC 7.6.2.2, 7.6.2.1
   1-Dihomo-Linolenoylglycerophosphocholine (20:3, Delta 8, 11, 14), Lysopc A C20:3 [extracellular] => 1-Dihomo-Linolenoylglycerophosphocholine (20:3, Delta 8, 11, 14), Lysopc A C20:3 [cytosol]
   Evidence: PMID 10856719

3963. transport of 1-Eicosatetraenoylglycerophosphocholine... (cytosol to extracellular) (MAR11604), EC 7.6.2.2, 7.6.2.1
   ATP [cytosol] + H2O [cytosol] + 1-Eicosatetraenoylglycerophosphocholine (Delta 8, 11, 14, 17), Sn1-Lpc (20:4) [cytosol] => ADP [cytosol] + H+ [cytosol] + Pi [cytosol] + 1-Eicosatetraenoylglycerophosphocholine (Delta 8, 11, 14, 17), Sn1-Lpc (20:4) [extracellular]
   Genes: ABCB4 or ATP8B1 or ATP8B2 or ABCA1 or ATP10A
   Evidence: PMID 9070263, 11355874, 25947375

3964. ABC-type xenobiotic transporter (MAR11669), EC 7.6.2.2, 7.6.2.1
   1-Eicosatetraenoylglycerophosphocholine (Delta 8, 11, 14, 17), Sn1-Lpc (20:4) [extracellular] => 1-Eicosatetraenoylglycerophosphocholine (Delta 8, 11, 14, 17), Sn1-Lpc (20:4) [cytosol]
   Evidence: PMID 10856719

3965. ABC-type xenobiotic transporter (MAR11605), EC 7.6.2.2, 7.6.2.1
   ATP [cytosol] + H2O [cytosol] + 1-Eicosapentenoylglycerophosphocholine (Delta 5, 8, 11, 14, 17), Sn1-Lpc (20:5) [cytosol] => ADP [cytosol] + H+ [cytosol] + Pi [cytosol] + 1-Eicosapentenoylglycerophosphocholine (Delta 5, 8, 11, 14, 17), Sn1-Lpc (20:5) [extracellular]
   Genes: ABCB4 or ATP8B1 or ATP8B2 or ABCA1 or ATP10A
   Evidence: PMID 9070263, 11355874, 25947375

3966. ABC-type xenobiotic transporter (MAR11670), EC 7.6.2.2, 7.6.2.1
   1-Eicosapentenoylglycerophosphocholine (Delta 5, 8, 11, 14, 17), Sn1-Lpc (20:5) [extracellular] => 1-Eicosapentenoylglycerophosphocholine (Delta 5, 8, 11, 14, 17), Sn1-Lpc (20:5) [cytosol]
   Evidence: PMID 10856719

3967. transport of 1-Docosatetraenoylglycerophosphocholine... (cytosol to extracellular) (MAR11606), EC 7.6.2.2, 7.6.2.1
   ATP [cytosol] + H2O [cytosol] + 1-Docosatetraenoylglycerophosphocholine (Delta 7, 10, 13, 16), Sn1-Lpc (22:4) [cytosol] => ADP [cytosol] + H+ [cytosol] + Pi [cytosol] + 1-Docosatetraenoylglycerophosphocholine (Delta 7, 10, 13, 16), Sn1-Lpc (22:4) [extracellular]
   Genes: ABCB4 or ATP8B1 or ATP8B2 or ABCA1 or ATP10A
   Evidence: PMID 9070263, 11355874, 25947375

3968. ABC-type xenobiotic transporter (MAR11671), EC 7.6.2.2, 7.6.2.1
   1-Docosatetraenoylglycerophosphocholine (Delta 7, 10, 13, 16), Sn1-Lpc (22:4) [extracellular] => 1-Docosatetraenoylglycerophosphocholine (Delta 7, 10, 13, 16), Sn1-Lpc (22:4) [cytosol]
   Evidence: PMID 10856719

3969. ABC-type xenobiotic transporter (MAR11607), EC 7.6.2.2, 7.6.2.1
   ATP [cytosol] + H2O [cytosol] + 1-Docosapentenoylglycerophosphocholine (Delta 7, 10, 13, 16, 19), Sn1-Lpc (22:5)-W3 [cytosol] => ADP [cytosol] + H+ [cytosol] + Pi [cytosol] + 1-Docosapentenoylglycerophosphocholine (Delta 7, 10, 13, 16, 19), Sn1-Lpc (22:5)-W3 [extracellular]
   Genes: ABCB4 or ATP8B1 or ATP8B2 or ABCA1 or ATP10A
   Evidence: PMID 9070263, 11355874, 25947375

3970. ABC-type xenobiotic transporter (MAR11672), EC 7.6.2.2, 7.6.2.1
   1-Docosapentenoylglycerophosphocholine (Delta 7, 10, 13, 16, 19), Sn1-Lpc (22:5)-W3 [extracellular] => 1-Docosapentenoylglycerophosphocholine (Delta 7, 10, 13, 16, 19), Sn1-Lpc (22:5)-W3 [cytosol]
   Evidence: PMID 10856719

3971. ABC-type xenobiotic transporter (MAR11608), EC 7.6.2.2, 7.6.2.1
   ATP [cytosol] + H2O [cytosol] + 1-Docosapentenoylglycerophosphocholine (Delta 4, 7, 10, 13, 16), Sn1-Lpc (22:5)-W6 [cytosol] => ADP [cytosol] + H+ [cytosol] + Pi [cytosol] + 1-Docosapentenoylglycerophosphocholine (Delta 4, 7, 10, 13, 16), Sn1-Lpc (22:5)-W6 [extracellular]
   Genes: ABCB4 or ATP8B1 or ATP8B2 or ABCA1 or ATP10A
   Evidence: PMID 9070263, 11355874, 25947375

3972. ABC-type xenobiotic transporter (MAR11673), EC 7.6.2.2, 7.6.2.1
   1-Docosapentenoylglycerophosphocholine (Delta 4, 7, 10, 13, 16), Sn1-Lpc (22:5)-W6 [extracellular] => 1-Docosapentenoylglycerophosphocholine (Delta 4, 7, 10, 13, 16), Sn1-Lpc (22:5)-W6 [cytosol]
   Evidence: PMID 10856719

3973. Transport of 1-Lignocericylglycerophosphocholine (24:0), Lysopc A C24 (MAR11609), EC 7.6.2.2, 7.6.2.1
   ATP [cytosol] + H2O [cytosol] + 1-Lignocericylglycerophosphocholine (24:0), Lysopc A C24 [cytosol] => ADP [cytosol] + H+ [cytosol] + Pi [cytosol] + 1-Lignocericylglycerophosphocholine (24:0), Lysopc A C24 [extracellular]
   Genes: ABCB4 or ATP8B1 or ATP8B2 or ABCA1 or ATP10A
   Evidence: PMID 9070263, 11355874, 25947375

3974. transport of 1-Lignocericylglycerophosphocholine (cytosol to extracellular) (MAR11675), EC 7.6.2.2, 7.6.2.1
   1-Lignocericylglycerophosphocholine (24:0), Lysopc A C24 [extracellular] => 1-Lignocericylglycerophosphocholine (24:0), Lysopc A C24 [cytosol]
   Evidence: PMID 10856719

3975. Transport of 1-Oleoylglycerophosphocholine (Delta 9) (MAR11610), EC 7.6.2.2, 7.6.2.1
   ATP [cytosol] + H2O [cytosol] + 1-Oleoylglycerophosphocholine (Delta 9) [cytosol] => ADP [cytosol] + H+ [cytosol] + Pi [cytosol] + 1-Oleoylglycerophosphocholine (Delta 9) [extracellular]
   Genes: ABCB4 or ATP8B1 or ATP8B2 or ABCA1 or ATP10A
   Evidence: PMID 9070263, 11355874, 25947375

3976. Transport of 1-Oleoylglycerophosphocholine (Delta 9), Vescicular (MAR11676), EC 7.6.2.2, 7.6.2.1
   1-Oleoylglycerophosphocholine (Delta 9) [extracellular] => 1-Oleoylglycerophosphocholine (Delta 9) [cytosol]
   Evidence: PMID 10856719

3977. Transport of 1-Palmitoleoylglycerophosphocholine (Delta 9) (MAR11611), EC 7.6.2.2, 7.6.2.1
   ATP [cytosol] + H2O [cytosol] + 1-Palmitoleoylglycerophosphocholine (Delta 9) [cytosol] => ADP [cytosol] + H+ [cytosol] + Pi [cytosol] + 1-Palmitoleoylglycerophosphocholine (Delta 9) [extracellular]
   Genes: ABCB4 or ATP8B1 or ATP8B2 or ABCA1 or ATP10A
   Evidence: PMID 9070263, 11355874, 25947375

3978. Transport of 1-Palmitoleoylglycerophosphocholine (Delta 9), Vescicular (MAR11678), EC 7.6.2.2, 7.6.2.1
   1-Palmitoleoylglycerophosphocholine (Delta 9) [extracellular] => 1-Palmitoleoylglycerophosphocholine (Delta 9) [cytosol]
   Evidence: PMID 10856719

3979. Transport of 1-Stearoylglycerophosphocholine (MAR11612), EC 7.6.2.2, 7.6.2.1
   ATP [cytosol] + H2O [cytosol] + 1-Stearoylglycerophosphocholine [cytosol] => ADP [cytosol] + H+ [cytosol] + Pi [cytosol] + 1-Stearoylglycerophosphocholine [extracellular]
   Genes: ABCB4 or ATP8B1 or ATP8B2 or ABCA1 or ATP10A
   Evidence: PMID 9070263, 11355874, 25947375

3980. Transport of 1-Stearoylglycerophosphocholine, Vescicular (MAR11679), EC 7.6.2.2, 7.6.2.1
   1-Stearoylglycerophosphocholine [extracellular] => 1-Stearoylglycerophosphocholine [cytosol]
   Evidence: PMID 10856719

3981. Transport of 1-Didecanoylglycerophosphoethanolamine (C12:0 Pe) (MAR11613), EC 7.6.2.1
   ATP [cytosol] + H2O [cytosol] + 1-Didecanoylglycerophosphoethanolamine (C12:0 Pe) [cytosol] => ADP [cytosol] + H+ [cytosol] + Pi [cytosol] + 1-Didecanoylglycerophosphoethanolamine (C12:0 Pe) [extracellular]
   Genes: ATP11A or ATP11C
   Evidence: PMID 25947375

3982. Transport of 1-Didecanoylglycerophosphoethanolamine (C12:0 Pe), Vescicular (MAR11680), EC 7.6.2.2, 7.6.2.1
   1-Didecanoylglycerophosphoethanolamine (C12:0 Pe) [extracellular] => 1-Didecanoylglycerophosphoethanolamine (C12:0 Pe) [cytosol]
   Evidence: PMID 10856719

3983. Transport of 1-Tridecanoylglycerophosphoethanolamine (C13:0 Pe) (MAR11614), EC 7.6.2.1
   ATP [cytosol] + H2O [cytosol] + 1-Tridecanoylglycerophosphoethanolamine (C13:0 Pe) [cytosol] => ADP [cytosol] + H+ [cytosol] + Pi [cytosol] + 1-Tridecanoylglycerophosphoethanolamine (C13:0 Pe) [extracellular]
   Genes: ATP11A or ATP11C
   Evidence: PMID 25947375

3984. Transport of 1-Tridecanoylglycerophosphoethanolamine (C13:0 Pe), Vescicular (MAR11681), EC 7.6.2.2, 7.6.2.1
   1-Tridecanoylglycerophosphoethanolamine (C13:0 Pe) [extracellular] => 1-Tridecanoylglycerophosphoethanolamine (C13:0 Pe) [cytosol]
   Evidence: PMID 10856719

3985. Transport of 1-Myristoylglycerophosphoethanolamine (C14:0 Pe) (MAR11615), EC 7.6.2.1
   ATP [cytosol] + H2O [cytosol] + 1-Myristoylglycerophosphoethanolamine (C14:0 Pe) [cytosol] => ADP [cytosol] + H+ [cytosol] + Pi [cytosol] + 1-Myristoylglycerophosphoethanolamine (C14:0 Pe) [extracellular]
   Genes: ATP11A or ATP11C
   Evidence: PMID 25947375

3986. Transport of 1-Myristoylglycerophosphoethanolamine (C14:0 Pe), Vescicular (MAR11682), EC 7.6.2.2, 7.6.2.1
   1-Myristoylglycerophosphoethanolamine (C14:0 Pe) [extracellular] => 1-Myristoylglycerophosphoethanolamine (C14:0 Pe) [cytosol]
   Evidence: PMID 10856719

3987. Transport of 1-Pentadecanoylglycerophosphoethanolamine (C15:0 Pe) (MAR11616), EC 7.6.2.1
   ATP [cytosol] + H2O [cytosol] + 1-Pentadecanoylglycerophosphoethanolamine (C15:0 Pe) [cytosol] => ADP [cytosol] + H+ [cytosol] + Pi [cytosol] + 1-Pentadecanoylglycerophosphoethanolamine (C15:0 Pe) [extracellular]
   Genes: ATP11A or ATP11C
   Evidence: PMID 25947375

3988. Transport of 1-Pentadecanoylglycerophosphoethanolamine (C15:0 Pe), Vescicular (MAR11683), EC 7.6.2.2, 7.6.2.1
   1-Pentadecanoylglycerophosphoethanolamine (C15:0 Pe) [extracellular] => 1-Pentadecanoylglycerophosphoethanolamine (C15:0 Pe) [cytosol]
   Evidence: PMID 10856719

3989. Transport of 1-Hexadecenoylglycerophosphoethanolamine (C16:1 Pe, Delta 9) (MAR11617), EC 7.6.2.1
   ATP [cytosol] + H2O [cytosol] + 1-Hexadecenoylglycerophosphoethanolamine (C16:1 Pe, Delta 9) [cytosol] => ADP [cytosol] + H+ [cytosol] + Pi [cytosol] + 1-Hexadecenoylglycerophosphoethanolamine (C16:1 Pe, Delta 9) [extracellular]
   Genes: ATP11A or ATP11C
   Evidence: PMID 25947375

3990. transport of 1-Hexadecenoylglycerophosphoethanolamine (cytosol to extracellular) (MAR11684), EC 7.6.2.2, 7.6.2.1
   1-Hexadecenoylglycerophosphoethanolamine (C16:1 Pe, Delta 9) [extracellular] => 1-Hexadecenoylglycerophosphoethanolamine (C16:1 Pe, Delta 9) [cytosol]
   Evidence: PMID 10856719

3991. Transport of 1-Heptadecanoylglycerophosphoethanolamine (C17:0 Pe) (MAR11618), EC 7.6.2.1
   ATP [cytosol] + H2O [cytosol] + 1-Heptadecanoylglycerophosphoethanolamine (C17:0 Pe) [cytosol] => ADP [cytosol] + H+ [cytosol] + Pi [cytosol] + 1-Heptadecanoylglycerophosphoethanolamine (C17:0 Pe) [extracellular]
   Genes: ATP11A or ATP11C
   Evidence: PMID 25947375

3992. Transport of 1-Heptadecanoylglycerophosphoethanolamine (C17:0 Pe), Vescicular (MAR11685), EC 7.6.2.2, 7.6.2.1
   1-Heptadecanoylglycerophosphoethanolamine (C17:0 Pe) [extracellular] => 1-Heptadecanoylglycerophosphoethanolamine (C17:0 Pe) [cytosol]
   Evidence: PMID 10856719

3993. 1-Eicosatrienoylglycerophosphoethanolamine (Delta 11, 14, 17), Lpe (20:3) (MAR11619), EC 7.6.2.1
   ATP [cytosol] + H2O [cytosol] + 1-Eicosatrienoylglycerophosphoethanolamine (Delta 11, 14, 17), Lpe (20:3) [cytosol] => ADP [cytosol] + H+ [cytosol] + Pi [cytosol] + 1-Eicosatrienoylglycerophosphoethanolamine (Delta 11, 14, 17), Lpe (20:3) [extracellular]
   Genes: ATP11A or ATP11C
   Evidence: PMID 25947375

3994. transport of 1-Eicosatrienoylglycerophosphoethanolami... (cytosol to extracellular) (MAR11686), EC 7.6.2.2, 7.6.2.1
   1-Eicosatrienoylglycerophosphoethanolamine (Delta 11, 14, 17), Lpe (20:3) [extracellular] => 1-Eicosatrienoylglycerophosphoethanolamine (Delta 11, 14, 17), Lpe (20:3) [cytosol]
   Evidence: PMID 10856719

3995. transport of 1-Docosahexenoylglyceroethanolamine... (cytosol to extracellular) (MAR11620), EC 7.6.2.1
   ATP [cytosol] + H2O [cytosol] + 1-Docosahexenoylglyceroethanolamine (Delta 4, 7, 10, 13, 16, 19), Lpe (22:6) [cytosol] => ADP [cytosol] + H+ [cytosol] + Pi [cytosol] + 1-Docosahexenoylglyceroethanolamine (Delta 4, 7, 10, 13, 16, 19), Lpe (22:6) [extracellular]
   Genes: ATP11A or ATP11C
   Evidence: PMID 25947375

3996. ABC-type xenobiotic transporter (MAR11687), EC 7.6.2.2, 7.6.2.1
   1-Docosahexenoylglyceroethanolamine (Delta 4, 7, 10, 13, 16, 19), Lpe (22:6) [extracellular] => 1-Docosahexenoylglyceroethanolamine (Delta 4, 7, 10, 13, 16, 19), Lpe (22:6) [cytosol]
   Evidence: PMID 10856719

3997. Transport of 2-Linoleoylglycerophosphoethanolamine (MAR11621), EC 7.6.2.1
   ATP [cytosol] + H2O [cytosol] + 2-Linoleoylglycerophosphoethanolamine [cytosol] => ADP [cytosol] + H+ [cytosol] + Pi [cytosol] + 2-Linoleoylglycerophosphoethanolamine [extracellular]
   Genes: ATP11A or ATP11C
   Evidence: PMID 25947375

3998. Transport of 2-Linoleoylglycerophosphoethanolamine, Vescicular (MAR11688), EC 7.6.2.2, 7.6.2.1
   2-Linoleoylglycerophosphoethanolamine [extracellular] => 2-Linoleoylglycerophosphoethanolamine [cytosol]
   Evidence: PMID 10856719

3999. Transport of 1-Arachidonoyl-Sn-Glycero-3-Phosphoethanolamine (MAR11622), EC 7.6.2.1
   ATP [cytosol] + H2O [cytosol] + 1-Arachidonoyl-Sn-Glycero-3-Phosphoethanolamine [cytosol] => ADP [cytosol] + H+ [cytosol] + Pi [cytosol] + 1-Arachidonoyl-Sn-Glycero-3-Phosphoethanolamine [extracellular]
   Genes: ATP11A or ATP11C
   Evidence: PMID 25947375

4000. Transport of 1-Arachidonoyl-Sn-Glycero-3-Phosphoethanolamine, Vescicular (MAR11689), EC 7.6.2.2, 7.6.2.1
   1-Arachidonoyl-Sn-Glycero-3-Phosphoethanolamine [extracellular] => 1-Arachidonoyl-Sn-Glycero-3-Phosphoethanolamine [cytosol]
   Evidence: PMID 10856719

4001. Transport of 1-Dihomo-Linolenoylglycerophosphoethanolamine (20:3, Delta 8, 11, 14) (MAR11623), EC 7.6.2.1
   ATP [cytosol] + H2O [cytosol] + 1-Dihomo-Linolenoylglycerophosphoethanolamine (20:3, Delta 8, 11, 14) [cytosol] => ADP [cytosol] + H+ [cytosol] + Pi [cytosol] + 1-Dihomo-Linolenoylglycerophosphoethanolamine (20:3, Delta 8, 11, 14) [extracellular]
   Genes: ATP11A or ATP11C
   Evidence: PMID 25947375

4002. ABC-type xenobiotic transporter (MAR11690), EC 7.6.2.2, 7.6.2.1
   1-Dihomo-Linolenoylglycerophosphoethanolamine (20:3, Delta 8, 11, 14) [extracellular] => 1-Dihomo-Linolenoylglycerophosphoethanolamine (20:3, Delta 8, 11, 14) [cytosol]
   Evidence: PMID 10856719

4003. Transport of 1-Linoleoylglycerophosphoethanolamine (Delta 9, 12) (MAR11624), EC 7.6.2.1
   ATP [cytosol] + H2O [cytosol] + 1-Linoleoylglycerophosphoethanolamine (Delta 9,12) [cytosol] => ADP [cytosol] + H+ [cytosol] + Pi [cytosol] + 1-Linoleoylglycerophosphoethanolamine (Delta 9,12) [extracellular]
   Genes: ATP11A or ATP11C
   Evidence: PMID 25947375

4004. Transport of 1-Linoleoylglycerophosphoethanolamine (Delta 9, 12), Vescicular (MAR11691), EC 7.6.2.2, 7.6.2.1
   1-Linoleoylglycerophosphoethanolamine (Delta 9,12) [extracellular] => 1-Linoleoylglycerophosphoethanolamine (Delta 9,12) [cytosol]
   Evidence: PMID 10856719

4005. Transport of 1-Palmitoylglycerophosphoethanolamine (MAR11625), EC 7.6.2.1
   ATP [cytosol] + H2O [cytosol] + 1-Palmitoylglycerophosphoethanolamine [cytosol] => ADP [cytosol] + H+ [cytosol] + Pi [cytosol] + 1-Palmitoylglycerophosphoethanolamine [extracellular]
   Genes: ATP11A or ATP11C
   Evidence: PMID 25947375

4006. Transport of 1-Palmitoylglycerophosphoethanolamine, Vescicular (MAR11693), EC 7.6.2.1
   1-Palmitoylglycerophosphoethanolamine [extracellular] => 1-Palmitoylglycerophosphoethanolamine [cytosol]
   Evidence: PMID 10856719

4007. Transport of 1-Oleoylglycerophosphoethanolamine (Delta 9) (MAR11626), EC 7.6.2.1
   ATP [cytosol] + H2O [cytosol] + 1-Oleoylglycerophosphoethanolamine (Delta 9) [cytosol] => ADP [cytosol] + H+ [cytosol] + Pi [cytosol] + 1-Oleoylglycerophosphoethanolamine (Delta 9) [extracellular]
   Genes: ATP11A or ATP11C
   Evidence: PMID 25947375

4008. Transport of 1-Oleoylglycerophosphoethanolamine (Delta 9), Vescicular (MAR11692), EC 7.6.2.1
   1-Oleoylglycerophosphoethanolamine (Delta 9) [extracellular] => 1-Oleoylglycerophosphoethanolamine (Delta 9) [cytosol]
   Evidence: PMID 10856719

4009. Transport of 1-Palmitoylglycerophosphocholine (MAR11627), EC 7.6.2.2, 7.6.2.1
   ATP [cytosol] + H2O [cytosol] + 1-Palmitoylglycerophosphocholine [cytosol] => ADP [cytosol] + H+ [cytosol] + Pi [cytosol] + 1-Palmitoylglycerophosphocholine [extracellular]
   Genes: ABCB4 or ATP8B1 or ATP8B2 or ABCA1 or ATP10A
   Evidence: PMID 9070263, 11355874, 25947375

4010. Transport of 1-Palmitoylglycerophosphocholine, Vescicular (MAR11677), EC 7.6.2.2, 7.6.2.1
   1-Palmitoylglycerophosphocholine [extracellular] => 1-Palmitoylglycerophosphocholine [cytosol]
   Evidence: PMID 10856719

4011. Transport of 1-Stearoylglycerophosphoethanolamine (MAR11628), EC 7.6.2.1
   ATP [cytosol] + H2O [cytosol] + 1-Stearoylglycerophosphoethanolamine [cytosol] => ADP [cytosol] + H+ [cytosol] + Pi [cytosol] + 1-Stearoylglycerophosphoethanolamine [extracellular]
   Genes: ATP11A or ATP11C
   Evidence: PMID 25947375

4012. Transport of 1-Stearoylglycerophosphoethanolamine, Vescicular (MAR11694), EC 7.6.2.1
   1-Stearoylglycerophosphoethanolamine [extracellular] => 1-Stearoylglycerophosphoethanolamine [cytosol]
   Evidence: PMID 10856719

4013. Facilitated Diffusion via Aquaporin into Extracellular Space (MAR11775), EC 7.6.2.2
   methylamine [cytosol] <=> methylamine [extracellular]
   Genes: AQP8
   Evidence: PMID 15948717

4014. Rh (methylamine) (MAR11803)
   H+ [cytosol] + methylamine [extracellular] <=> H+ [extracellular] + methylamine [cytosol]
   Genes: RHBG or RHCG

4015. Uptake via Octn2 Transporter into Extracellular Space (MAR11808)
   hexadecenoylcarnitine(9) [extracellular] + Na+ [extracellular] => hexadecenoylcarnitine(9) [cytosol] + Na+ [cytosol]
   Genes: SLC1A5 or SLC22A5
   Evidence: PMID 9685390, 11306651

4016. Passive Diffusion into Extracellular Space (MAR11948)
   hexadecenoylcarnitine(9) [cytosol] <=> hexadecenoylcarnitine(9) [extracellular]
   Evidence: PMID 26037250

4017. Transport As Vitamin D (MAR11815)
   calcitriol [extracellular] => calcitriol [cytosol]
   Genes: SCARB1 or CD36

4018. Assumed Passive Diffusion into Extracellular Space (MAR11964)
   calcitriol [cytosol] => calcitriol [extracellular]